# Cardiolipin Biosynthesis CL(14:0/14:0/i-20:0/i-24:0) (SMP0199318)

Organism: Homo sapiens
Category: Metabolic

## Reactions among these elements
1. Dihydroxyacetone phosphate + NADH => Glycerol 3-phosphate + NAD; enzyme: Glycerol-3-phosphate dehydrogenase [NAD(+)], cytoplasmic (GPD1)
2. CDP-DG(14:0/14:0) + Glycerol 3-phosphate => PGP(14:0/14:0) + Cytidine monophosphate; enzyme: CDP-diacylglycerol--glycerol-3-phosphate 3-phosphatidyltransferase, mitochondrial
3. Tetradecanoyl-CoA  + Glycerol 3-phosphate => Coenzyme A + LysoPA(14:0/0:0); enzyme: Glycerol-3-phosphate acyltransferase (GPAM), glycerol-3-phosphate acyltransferase
4. LysoPA(14:0/0:0) + Tetradecanoyl-CoA  => Coenzyme A + PA(14:0/14:0); enzyme: 1-Acyl-sn-glycerol-3-phosphate acyltransferase epsilon

## Proteins
Glycerol-3-phosphate dehydrogenase [NAD(+)], cytoplasmic (GPD1, P21695); 1-Acyl-sn-glycerol-3-phosphate acyltransferase epsilon (AGPAT5, Q9NUQ2); Phosphatidate cytidylyltransferase 2 (CDS2, O95674); CDP-diacylglycerol--glycerol-3-phosphate 3-phosphatidyltransferase, mitochondrial (PGS1, Q32NB8); Phosphatidylglycerophosphatase and protein-tyrosine phosphatase 1 (PTPMT1, Q8WUK0); Cardiolipin synthase (CRLS1, Q9UJA2); Glycerol-3-phosphate acyltransferase

## Genes in the diagram
GPAM

## Metabolites
CDP-DG(14:0/14:0); CDP-DG(i-20:0/i-24:0); Coenzyme A; Cytidine monophosphate; Cytidine triphosphate; Dihydroxyacetone phosphate; Glycerol 3-phosphate; Hydrogen Ion; LysoPA(14:0/0:0); NAD; NADH; PA(14:0/14:0); PG(16:0/16:0); PGP(14:0/14:0); Phosphate; Pyrophosphate; Tetradecanoyl-CoA ; Water

## Summary
Cardiolipin (CL) is an important component of the inner mitochondrial membrane where it constitutes about 20% of the total lipid composition. It is essential for the optimal function of numerous enzymes that are involved in mitochondrial energy metabolism (Wikipedia). Cardiolipin biosynthesis occurs mainly in the mitochondria, but there also exists an alternative synthesis route for CDP-diacylglycerol that takes place in the endoplasmic reticulum. This second route may supplement this pathway. All membrane-localized enzymes are coloured dark green in the image. First, dihydroxyacetone phosphate (or glycerone phosphate) from glycolysis is used by the cytosolic enzyme glycerol-3-phosphate dehydrogenase [NAD(+)] to synthesize sn-glycerol 3-phosphate. Second, the mitochondrial outer membrane enzyme glycerol-3-phosphate acyltransferase esterifies an acyl-group to the sn-1 position of sn-glycerol 3-phosphate to form 1-acyl-sn-glycerol 3-phosphate (lysophosphatidic acid or LPA). Third, the enzyme 1-acyl-sn-glycerol-3-phosphate acyltransferase converts LPA into phosphatidic acid (PA or 1,2-diacyl-sn-glycerol 3-phosphate) by esterifying an acyl-group to the sn-2 position of the glycerol backbone. PA is then transferred to the inner mitochondrial membrane to continue cardiolipin synthesis. Fourth, magnesium-dependent phosphatidate cytidylyltransferase catalyzes the conversion of PA into CDP-diacylglycerol. Fifth, CDP-diacylglycerol--glycerol-3-phosphate 3-phosphatidyltransferase synthesizes phosphatidylglycerophosphate (PGP). Sixth, phosphatidylglycerophosphatase and protein-tyrosine phosphatase dephosphorylates PGP to form phosphatidylglycerol (PG). Last, cardiolipin synthase catalyzes the synthesis of cardiolipin by transferring a phosphatidyl group from a second CDP-diacylglycerol to PG. It requires a divalent metal cation cofactor.

## References
PMID 16678169, PMID 21173190, PMID 22409430, PMID 18238778, PMID 16460752, PMID 24549054, PMID 7772607, PMID 14702039, PMID 17974005